# Benzoate degradation - Sphingopyxis sp. 113P3
KEGG pathway sphp00362
Organism: Sphingopyxis sp. 113P3 (Prokaryotes > Bacteria > Alphaproteobacteria > Sphingopyxis)
Derived from the reference map by orthology, which does not show that the pathway is active here.
Class: Metabolism > Xenobiotics biodegradation and metabolism

## Reactions
* Cyclohexane-1-carboxylate => Cyclohexane-1-carbonyl-CoA. Cyclohexane-1-carboxylate + CoA + ATP <=> Cyclohexane-1-carbonyl-CoA + AMP + Diphosphate (R05620, EC 6.2.1.-). Catalysed by cyclohexanecarboxylate-CoA ligase: LH20_19430.
* 2-Oxo-2,3-dihydrofuran-5-acetate => 3-Oxoadipate. 2-Oxo-2,3-dihydrofuran-5-acetate + H2O <=> 3-Oxoadipate (R02991, EC 3.1.1.24). Catalysed by 3-oxoadipate enol-lactonase: LH20_03890.
* Cyclohexane-1-carboxylate => trans-4-Hydroxycyclohexanecarboxylate. Cyclohexane-1-carboxylate + 2 Reduced ferredoxin + Oxygen + 2 H+ <=> trans-4-Hydroxycyclohexanecarboxylate + 2 Oxidized ferredoxin + H2O (R13327, EC 1.14.15.40). Catalysed by 3-phenylpropionate/trans-cinnamate dioxygenase ferredoxin reductase component: LH20_06665, LH20_08040; ferredoxin, 2Fe-2S: LH20_08015.
* 2-Hydroxy-2,4-pentadienoate => 4-Hydroxy-2-oxopentanoate. 2-Hydroxy-2,4-pentadienoate + H2O <=> 4-Hydroxy-2-oxopentanoate (R02601, EC 4.2.1.80). Catalysed by 2-keto-4-pentenoate hydratase: LH20_00340, LH20_18745.
* 3-Oxoadipyl-CoA => Succinyl-CoA + Acetyl-CoA. Succinyl-CoA + Acetyl-CoA <=> CoA + 3-Oxoadipyl-CoA (R00829, EC 2.3.1.16). Catalysed by acetyl-CoA acyltransferase: LH20_00795, LH20_01090, LH20_02080, LH20_22115.
* 2-Carboxy-2,5-dihydro-5-oxofuran-2-acetate <=> 2-Oxo-2,3-dihydrofuran-5-acetate. 2-Carboxy-2,5-dihydro-5-oxofuran-2-acetate <=> 2-Oxo-2,3-dihydrofuran-5-acetate + CO2 (R03470, EC 4.1.1.44). Catalysed by 4-carboxymuconolactone decarboxylase: LH20_02075.
* 4-Hydroxybenzoyl-CoA => 4-Hydroxybenzoate. 4-Hydroxybenzoyl-CoA + H2O <=> 4-Hydroxybenzoate + CoA (R01301, EC 3.1.2.23). Catalysed by 4-hydroxybenzoyl-CoA thioesterase: LH20_14110.
* Pimeloyl-CoA => 6-Carboxyhex-2-enoyl-CoA. Pimeloyl-CoA + NAD+ <=> 6-Carboxyhex-2-enoyl-CoA + NADH + H+ (R05311, EC 1.3.1.62). Catalysed by pimeloyl-CoA dehydrogenase large subunit: LH20_12200; pimeloyl-CoA dehydrogenase small subunit: LH20_12195.
* 3-Hydroxypimeloyl-CoA => 3-Oxopimeloyl-CoA. 3-Hydroxypimeloyl-CoA + NAD+ <=> 3-Oxopimeloyl-CoA + NADH + H+ (R05305, EC 1.1.1.35). Catalysed by 3-hydroxyacyl-CoA dehydrogenase: LH20_00805, LH20_18685.
* 3-Oxopimeloyl-CoA => Glutaryl-CoA. 3-Oxopimeloyl-CoA + CoA <=> Glutaryl-CoA + Acetyl-CoA (R05586, EC 2.3.1.16). Catalysed by acetyl-CoA acyltransferase: LH20_00795, LH20_01090, LH20_02080, LH20_22115.
* Glutaryl-CoA => Crotonoyl-CoA. Glutaryl-CoA + Electron-transferring flavoprotein <=> Crotonoyl-CoA + Reduced electron-transferring flavoprotein + CO2 (R02488, EC 1.3.8.6). Catalysed by glutaryl-CoA dehydrogenase: LH20_14120, LH20_20795.
* Crotonoyl-CoA => (S)-3-Hydroxybutanoyl-CoA. (S)-3-Hydroxybutanoyl-CoA <=> Crotonoyl-CoA + H2O (R03026, EC 4.2.1.17). Catalysed by enoyl-CoA hydratase: LH20_18700.
* (S)-3-Hydroxybutanoyl-CoA => Acetoacetyl-CoA. (S)-3-Hydroxybutanoyl-CoA + NADP+ <=> Acetoacetyl-CoA + NADPH + H+ (R01976, EC 1.1.1.157). Catalysed by 3-hydroxybutyryl-CoA dehydrogenase: LH20_18575.
* Acetoacetyl-CoA => Acetyl-CoA. 2 Acetyl-CoA <=> CoA + Acetoacetyl-CoA (R00238, EC 2.3.1.16, 2.3.1.9). Catalysed by acetyl-CoA C-acetyltransferase: LH20_00795, LH20_01090, LH20_02080, LH20_22115, LH20_03575, LH20_06645, LH20_08535, LH20_08595, LH20_12725.
